Pentose and glucuronate interconversions - Staphylococcus aureus subsp. aureus TW20 (MRSA)
KEGG pathway suw00040
Organism: Staphylococcus aureus subsp. aureus TW20 (MRSA) (Prokaryotes > Bacteria > Bacilli > Staphylococcus)
Projected from a reference pathway through KEGG orthologs, so not all of it need apply to this organism.
Class: Metabolism > Carbohydrate metabolism

## Reactions
  Xylitol <=> D-Xylulose. Xylitol + NAD+ <=> D-Xylulose + NADH + H+ (R01896, EC 1.1.1.14). Catalysed by L-iditol 2-dehydrogenase: SATW20_02500, SATW20_02520.
  D-Glucose 1-phosphate => UDP-glucose. UTP + D-Glucose 1-phosphate <=> Diphosphate + UDP-glucose (R00289, EC 2.7.7.9). Catalysed by UTP--glucose-1-phosphate uridylyltransferase: gtaB (SATW20_26200).
  D-Ribulose 5-phosphate <=> D-Xylulose 5-phosphate (R01529, EC 5.1.3.1). Catalysed by ribulose-phosphate 3-epimerase: SATW20_12160.
  D-Ribitol 5-phosphate <=> D-Ribulose 5-phosphate. D-Ribitol 5-phosphate + NADP+ <=> D-Ribulose 5-phosphate + NADPH + H+ (R01525, EC 1.1.1.405). Catalysed by ribitol-5-phosphate 2-dehydrogenase (NADP+): tarJ' (SATW20_02540), tarJ (SATW20_02580).
  D-Ribulose <=> D-Ribulose 5-phosphate. ATP + D-Ribulose <=> ADP + D-Ribulose 5-phosphate (R01526, EC 2.7.1.16). Catalysed by L-ribulokinase: SATW20_06220.
  L-Ribulose <=> L-Ribulose 5-phosphate. ATP + L-Ribulose <=> ADP + L-Ribulose 5-phosphate (R02439, EC 2.7.1.16). Catalysed by L-ribulokinase: SATW20_06220.
  D-Ribitol 5-phosphate <=> CDP-ribitol. CTP + D-Ribitol 5-phosphate <=> Diphosphate + CDP-ribitol (R02921, EC 2.7.7.40). Catalysed by D-ribitol-5-phosphate cytidylyltransferase: ispD1 (SATW20_02530), ispD2 (SATW20_02570).
